Cardiolipin Biosynthesis CL(i-12:0/a-25:0/i-13:0/i-18:0) (SMP0050875, PW051783)

Organism: Homo sapiens
Category: Metabolite Pathway / Disease

Summary
Cardiolipin (CL) is an important component of the inner mitochondrial membrane where it constitutes about 20% of the total lipid composition. It is essential for the optimal function of numerous enzymes that are involved in mitochondrial energy metabolism. (Wikipedia) Cardiolipin biosynthesis occurs mainly in the mitochondria, but there also exists an alternative synthesis route for CDP-diacylglycerol that takes place in the endoplasmic reticulum. This second route may supplement this pathway. All membrane-localized enzymes are coloured dark green in the image. First, dihydroxyacetone phosphate (or glycerone phosphate) from glycolysis is used by the cytosolic enzyme glycerol-3-phosphate dehydrogenase [NAD(+)] to synthesize sn-glycerol 3-phosphate. Second, the mitochondrial outer membrane enzyme glycerol-3-phosphate acyltransferase esterifies an acyl-group to the sn-1 position of sn-glycerol 3-phosphate to form 1-acyl-sn-glycerol 3-phosphate (lysophosphatidic acid or LPA). Third, the enzyme 1-acyl-sn-glycerol-3-phosphate acyltransferase converts LPA into phosphatidic acid (PA or 1,2-diacyl-sn-glycerol 3-phosphate) by esterifying an acyl-group to the sn-2 position of the glycerol backbone. PA is then transferred to the inner mitochondrial membrane to continue cardiolipin synthesis. Fourth, magnesium-dependent phosphatidate cytidylyltransferase catalyzes the conversion of PA into CDP-diacylglycerol. Fifth, CDP-diacylglycerol--glycerol-3-phosphate 3-phosphatidyltransferase synthesizes phosphatidylglycerophosphate (PGP). Sixth, phosphatidylglycerophosphatase and protein-tyrosine phosphatase dephosphorylates PGP to form phosphatidylglycerol (PG). Last, cardiolipin synthase catalyzes the synthesis of cardiolipin by transferring a phosphatidyl group from a second CDP-diacylglycerol to PG. It requires a divalent metal cation cofactor. Newly synthesized cardiolipins undergo remodeling, a process carried out by the enzyme tafazzin. A mutated tafazzin gene disrupts this post-synthetic remodeling and causes Barth syndrome (BTHS), an X-linked human disease (PMID: 16973164). BTHS patients seem to lack acyl specificity and consequently, many potential cardiolipin species can exist (PMID: 16226238).

Proteins
Phosphatidate cytidylyltransferase 2 (CDS2, O95674); Cardiolipin synthase (CRLS1, Q9UJA2); CDP-diacylglycerol--glycerol-3-phosphate 3-phosphatidyltransferase, mitochondrial (PGS1, Q32NB8); Glycerol-3-phosphate acyltransferase 1, mitochondrial (GPAM, Q9HCL2); Glycerol-3-phosphate dehydrogenase [NAD(+)], cytoplasmic (GPD1, P21695); Phosphatidylglycerophosphatase and protein-tyrosine phosphatase 1 (PTPMT1, Q8WUK0); 1-acyl-sn-glycerol-3-phosphate acyltransferase epsilon (AGPAT5, Q9NUQ2)

Metabolites
Anteisopentacosanoyl-CoA; CDP-DG(i-12:0/a-25:0); CDP-DG(i-13:0/i-18:0); CL(i-12:0/a-25:0/i-13:0/i-18:0); Coenzyme A; Cytidine monophosphate; Cytidine triphosphate; Dihydroxyacetone phosphate; Glycerol 3-phosphate; Hydrogen Ion; Isododecanoyl-CoA; LPA(i-12:0/0:0); NAD; NADH; PA(i-12:0/a-25:0); PG(i-12:0/a-25:0); PGP(i-12:0/a-25:0); Phosphate; Pyrophosphate; Water

Steps
1. NADH + Dihydroxyacetone phosphate + Hydrogen Ion => NAD + Glycerol 3-phosphate; enzyme: Glycerol-3-phosphate dehydrogenase [NAD(+)], cytoplasmic (GPD1)
2. Isododecanoyl-CoA + Glycerol 3-phosphate => Coenzyme A + LPA(i-12:0/0:0); enzyme: Glycerol-3-phosphate acyltransferase 1, mitochondrial (GPAM)
3. LPA(i-12:0/0:0) + Anteisopentacosanoyl-CoA => Coenzyme A + PA(i-12:0/a-25:0); enzyme: 1-acyl-sn-glycerol-3-phosphate acyltransferase epsilon (AGPAT5)
4. PA(i-12:0/a-25:0) + Cytidine triphosphate => CDP-DG(i-12:0/a-25:0) + Pyrophosphate; enzyme: Phosphatidate cytidylyltransferase 2 (CDS2); EC 2.7.7.41
5. CDP-DG(i-12:0/a-25:0) + Glycerol 3-phosphate => Cytidine monophosphate + PGP(i-12:0/a-25:0); enzyme: CDP-diacylglycerol--glycerol-3-phosphate 3-phosphatidyltransferase, mitochondrial (PGS1); EC 2.7.8.5
6. Water + PGP(i-12:0/a-25:0) => PG(i-12:0/a-25:0) + Phosphate; enzyme: Phosphatidylglycerophosphatase and protein-tyrosine phosphatase 1 (PTPMT1)
7. PG(i-12:0/a-25:0) + CDP-DG(i-13:0/i-18:0) => Cytidine monophosphate + CL(i-12:0/a-25:0/i-13:0/i-18:0); enzyme: Cardiolipin synthase (CRLS1)

Linked pathways
Glycolysis via Dihydroxyacetone phosphate

References
PMID 16678169, PMID 21173190, PMID 22409430, PMID 18238778, PMID 16460752, PMID 24549054, PMID 7772607, PMID 14702039, PMID 17974005